One subsystem of LPL_RA8 (Devlin-Moyer/macaw), a genome-scale metabolic model of Lactiplantibacillus plantarum WCFS1: 4 reactions and 4 genes.

1. phosphoglycerate kinase;3-phosphoglycerate kinase, EC 2.7.2.3
   ATP + 3-phospho-D-glycerate <-> ADP + 3-phospho-D-glyceroyl-phosphate  (system)
   Genes: lp_0790

2. glyceraldehyde-3-phosphate dehydrogenase;glyceraldehyde 3-phosphate dehydrogenase;NAD+-dependent glyceraldehyde-3-phosphate dehydrogenase;NAD-dependent glyceraldehyde-3-phosphate dehydrogenase, EC 1.2.1.12
   D-glyceraldehyde 3-phosphate + NAD+ + phosphate <-> 3-phospho-D-glyceroyl-phosphate + NADH + H+  (system)
   Genes: lp_0789

3. D-fructose-1,6-bisphosphate D-glyceraldehyde-3-phosphate-lyase (glycerone-phosphate-forming);fructose-bisphosphate aldolase;fructose bisphosphate aldolase;fructose-1,6-bisphosphate aldolase;fructose-1,6-biphosphate aldolase;fructose-1,6-phosphate aldolase, EC 4.1.2.13
   fructose 1,6-bisphosphate <-> glycerone phosphate + D-glyceraldehyde 3-phosphate  (system)
   Genes: lp_0330

4. phosphoglucose isomerase;glucose-6-phosphate isomerase;Glucose-6-phosphate isomerase;glucose 6-phosphate isomerase;phosphohexose isomerase, EC 5.3.1.9
   D-glucose-6-phosphate <-> beta-D-fructofuranose 6-phosphate  (system)
   Genes: lp_2502

Subsystem: sucrose biosynthesis I (from photosynthesis)